A KEGG organism pathway
Organism: Campylobacter fetus subsp. testudinum 03-427 (Prokaryotes > Bacteria > Campylobacterota > Campylobacter)
Derived from the reference map by orthology, which does not show that the pathway is active here.

[Interactions and regulation (reference wiring, genes placed by orthology)]
luxS is linked to R-THMF (relation type not given).

[Genes]
luxS (CFT03427_0118): S-ribosylhomocysteine lyase [K07173; EC 4.4.1.21]
trpE (CFT03427_0359): anthranilate synthase component I [K01657; EC 4.1.3.27]
aroG (CFT03427_0636): 2-dehydro-3-deoxyphosphoheptonate aldolase (DAHP synthetase, class II) [K01626; EC 2.5.1.54]
CFT03427_1085: ABC-type spermidine/putrescine transport system, periplasmic substrate-binding protein [K02055]
CFT03427_1082: ABC-type spermidine/putrescine transport system, permease component II [K02053]
CFT03427_1083: ABC-type spermidine/putrescine transport system, permease component [K02054]
CFT03427_1081: ABC-type spermidine/putrescine transport system, ATP-binding protein [K02052]
livK (CFT03427_0408): high-affinity branched-chain amino acid transporter, periplasmic Leu/Ile/Val-binding protein [K01999]
livH (CFT03427_0409): high-affinity branched-chain amino acid transporter, permease protein [K01997]
livM (CFT03427_0410): high-affinity branched-chain amino acid transporter, permease protein [K01998]
livG (CFT03427_0411): high-affinity branched-chain amino acid transporter, ATP-binding protein [K01995]
livF (CFT03427_0412): high-affinity branched-chain amino acid transporter, ATP-binding protein [K01996]
CFT03427_1620: long-chain-fatty-acid--CoA ligase [K01897; EC 6.2.1.3]
CFT03427_1678: transcriptional regulator, Fur family [K09823]
ribA (CFT03427_1534): GTP cyclohydrolase II [K01497; EC 3.5.4.25]
ribD (CFT03427_1449): diaminohydroxyphosphoribosylaminopyrimidine deaminase / 5-amino-6-(5-phosphoribosylamino)uracil reductase [K11752; EC 3.5.4.26, 1.1.1.193]
cmeC (CFT03427_0124): multidrug efflux system CmeABC, outer membrane lipoprotein CmeC [K18139]
oxaA (CFT03427_0558): 60 kDa inner-membrane protein [K03217]
secE (CFT03427_1287): preprotein translocase SecYEG, SecE subunit [K03073]
secG (CFT03427_1725): preprotein translocase SecYEG, SecG subunit [K03075]
secY (CFT03427_0051): preprotein translocase SecYEG, SecY subunit [K03076]
yajC (CFT03427_0717): preprotein translocase subunit YajC [K03210]
secA (CFT03427_0581): preprotein translocase, SecA subunit [K03070; EC 7.4.2.8]
ftsY (CFT03427_0503): cell division protein FtsY [K03110]
ffh (CFT03427_1018): signal recognition particle protein [K03106; EC 3.6.5.4]

The pathway described above: Quorum sensing - Campylobacter fetus subsp. testudinum 03-427
KEGG pathway camp02024
Class: Cellular Processes > Cellular community - prokaryotes

Quorum sensing (QS) is a regulatory system that allows bacteria to share information about cell density and adjust gene expression accordingly. All QS bacteria produce and release chemical signal molecules called autoinducers (AIs) that increase in concentration as a function of cell density. The most commonly studied AIs belong to one of the following three categories: acylated homoserine lactones, also referred to as AI-1, used by Gram-negative bacteria; peptide signals, used by Gram-positive bacteria; and AI-2, used by both Gram-negative and Gram-positive bacteria. QS can be divided into at least 4 steps: production of AIs by the bacterial cell; release of AIs, either actively or passively, into the surrounding environment; recognition of AIs by specific receptors; and leading to changes in gene regulation once they exceed a threshold concentration. The processes controlled by QS include virulence, competence, conjugation, antibiotic production, motility, sporulation, and biofilm formation.
